Metabolic pathways - Vibrio sp. sp1 (part 1 of 8)
KEGG pathway vip01100
Organism: Vibrio sp. sp1 (Prokaryotes > Bacteria > other Gammaproteobacteria > Vibrio)
Derived from the reference map by orthology, which does not show that the pathway is active here.
Class: Pathway map

## Fatty acid biosynthesis, elongation (module M00083, complete in this genome)
Step 1: Acetyl-[acyl-carrier protein] + Malonyl-[acyl-carrier protein] <=> Acetoacetyl-[acp]. Acetyl-[acyl-carrier protein] + Malonyl-[acyl-carrier protein] <=> Acetoacetyl-[acp] + CO2 + Acyl-carrier protein (R04355, EC 2.3.1.179, 2.3.1.41). Catalysed by 3-oxoacyl-[acyl-carrier-protein] synthase I: fabB (H9L11_02095), H9L11_11445; 3-oxoacyl-[acyl-carrier-protein] synthase II: fabF (H9L11_01465), H9L11_11430.
Step 2: Acetoacetyl-[acp] <=> (3R)-3-Hydroxybutanoyl-[acyl-carrier protein]. (3R)-3-Hydroxybutanoyl-[acyl-carrier protein] + NADP+ <=> Acetoacetyl-[acp] + NADPH + H+ (R04533, EC 1.1.1.100). Catalysed by 3-oxoacyl-[acyl-carrier protein] reductase: fabG (H9L11_01475), fabG (H9L11_11435), H9L11_20080, H9L11_22215, fabG (H9L11_23340).
Step 3: (3R)-3-Hydroxybutanoyl-[acyl-carrier protein] <=> But-2-enoyl-[acyl-carrier protein]. (3R)-3-Hydroxybutanoyl-[acyl-carrier protein] <=> But-2-enoyl-[acyl-carrier protein] + H2O (R04428, EC 4.2.1.59). Catalysed by 3-hydroxyacyl-[acyl-carrier protein] dehydratase / trans-2-decenoyl-[acyl-carrier protein] isomerase: fabA (H9L11_15020); 3-hydroxyacyl-[acyl-carrier-protein] dehydratase: fabZ (H9L11_02675).
Step 4: But-2-enoyl-[acyl-carrier protein] <=> Butyryl-[acp]. Butyryl-[acp] + NAD+ <=> But-2-enoyl-[acyl-carrier protein] + NADH + H+ (R04429, EC 1.3.1.9). Catalysed by enoyl-[acyl-carrier protein] reductase / trans-2-enoyl-CoA reductase (NAD+): H9L11_13010, H9L11_21180.
Step 5: Butyryl-[acp] + Malonyl-[acyl-carrier protein] <=> 3-Oxohexanoyl-[acp]. Butyryl-[acp] + Malonyl-[acyl-carrier protein] <=> 3-Oxohexanoyl-[acp] + CO2 + Acyl-carrier protein (R04952, EC 2.3.1.179, 2.3.1.41). Catalysed by 3-oxoacyl-[acyl-carrier-protein] synthase I: fabB, H9L11_11445; 3-oxoacyl-[acyl-carrier-protein] synthase II: fabF, H9L11_11430.
Step 6: 3-Oxohexanoyl-[acp] <=> (3R)-3-Hydroxyhexanoyl-[acyl-carrier protein]. (3R)-3-Hydroxyhexanoyl-[acyl-carrier protein] + NADP+ <=> 3-Oxohexanoyl-[acp] + NADPH + H+ (R04953, EC 1.1.1.100). Catalysed by 3-oxoacyl-[acyl-carrier protein] reductase: fabG, H9L11_20080, H9L11_22215.
Step 7: (3R)-3-Hydroxyhexanoyl-[acyl-carrier protein] <=> trans-Hex-2-enoyl-[acp]. (3R)-3-Hydroxyhexanoyl-[acyl-carrier protein] <=> trans-Hex-2-enoyl-[acp] + H2O (R04954, EC 4.2.1.59). Catalysed by 3-hydroxyacyl-[acyl-carrier protein] dehydratase / trans-2-decenoyl-[acyl-carrier protein] isomerase: fabA; 3-hydroxyacyl-[acyl-carrier-protein] dehydratase: fabZ.
Step 8: trans-Hex-2-enoyl-[acp] <=> Hexanoyl-[acp]. Hexanoyl-[acp] + NAD+ <=> trans-Hex-2-enoyl-[acp] + NADH + H+ (R04955, EC 1.3.1.9). Catalysed by enoyl-[acyl-carrier protein] reductase / trans-2-enoyl-CoA reductase (NAD+): H9L11_13010, H9L11_21180.
Step 9: Hexanoyl-[acp] + Malonyl-[acyl-carrier protein] <=> 3-Oxooctanoyl-[acp]. Hexanoyl-[acp] + Malonyl-[acyl-carrier protein] <=> 3-Oxooctanoyl-[acp] + CO2 + Acyl-carrier protein (R04957, EC 2.3.1.179, 2.3.1.41). Catalysed by 3-oxoacyl-[acyl-carrier-protein] synthase I: fabB, H9L11_11445; 3-oxoacyl-[acyl-carrier-protein] synthase II: fabF, H9L11_11430.
Step 10: 3-Oxooctanoyl-[acp] <=> (3R)-3-Hydroxyoctanoyl-[acyl-carrier protein]. (3R)-3-Hydroxyoctanoyl-[acyl-carrier protein] + NADP+ <=> 3-Oxooctanoyl-[acp] + NADPH + H+ (R04536, EC 1.1.1.100). Catalysed by 3-oxoacyl-[acyl-carrier protein] reductase: fabG, H9L11_20080, H9L11_22215.
Step 11: (3R)-3-Hydroxyoctanoyl-[acyl-carrier protein] <=> trans-Oct-2-enoyl-[acp]. (3R)-3-Hydroxyoctanoyl-[acyl-carrier protein] <=> trans-Oct-2-enoyl-[acp] + H2O (R04537, EC 4.2.1.59). Catalysed by 3-hydroxyacyl-[acyl-carrier protein] dehydratase / trans-2-decenoyl-[acyl-carrier protein] isomerase: fabA; 3-hydroxyacyl-[acyl-carrier-protein] dehydratase: fabZ.
Step 12: trans-Oct-2-enoyl-[acp] <=> Octanoyl-[acp]. Octanoyl-[acp] + NAD+ <=> trans-Oct-2-enoyl-[acp] + NADH + H+ (R04958, EC 1.3.1.9). Catalysed by enoyl-[acyl-carrier protein] reductase / trans-2-enoyl-CoA reductase (NAD+): H9L11_13010, H9L11_21180.
Step 13: Octanoyl-[acp] + Malonyl-[acyl-carrier protein] <=> 3-Oxodecanoyl-[acp]. Octanoyl-[acp] + Malonyl-[acyl-carrier protein] <=> 3-Oxodecanoyl-[acp] + CO2 + Acyl-carrier protein (R04960, EC 2.3.1.179, 2.3.1.41). Catalysed by 3-oxoacyl-[acyl-carrier-protein] synthase I: fabB, H9L11_11445; 3-oxoacyl-[acyl-carrier-protein] synthase II: fabF, H9L11_11430.
Step 14: 3-Oxodecanoyl-[acp] <=> (3R)-3-Hydroxydecanoyl-[acyl-carrier protein]. (3R)-3-Hydroxydecanoyl-[acyl-carrier protein] + NADP+ <=> 3-Oxodecanoyl-[acp] + NADPH (R04534, EC 1.1.1.100). Catalysed by 3-oxoacyl-[acyl-carrier protein] reductase: fabG, H9L11_20080, H9L11_22215.
Step 15: (3R)-3-Hydroxydecanoyl-[acyl-carrier protein] <=> trans-Dec-2-enoyl-[acp]. (3R)-3-Hydroxydecanoyl-[acyl-carrier protein] <=> trans-Dec-2-enoyl-[acp] + H2O (R04535, EC 4.2.1.59). Catalysed by 3-hydroxyacyl-[acyl-carrier protein] dehydratase / trans-2-decenoyl-[acyl-carrier protein] isomerase: fabA; 3-hydroxyacyl-[acyl-carrier-protein] dehydratase: fabZ.
Step 16: trans-Dec-2-enoyl-[acp] <=> Decanoyl-[acp]. Decanoyl-[acp] + NAD+ <=> trans-Dec-2-enoyl-[acp] + NADH + H+ (R04961, EC 1.3.1.9). Catalysed by enoyl-[acyl-carrier protein] reductase / trans-2-enoyl-CoA reductase (NAD+): H9L11_13010, H9L11_21180.
Step 17: Decanoyl-[acp] + Malonyl-[acyl-carrier protein] <=> 3-Oxododecanoyl-[acp]. Decanoyl-[acp] + Malonyl-[acyl-carrier protein] <=> 3-Oxododecanoyl-[acp] + CO2 + Acyl-carrier protein (R04963, EC 2.3.1.179, 2.3.1.41). Catalysed by 3-oxoacyl-[acyl-carrier-protein] synthase I: fabB, H9L11_11445; 3-oxoacyl-[acyl-carrier-protein] synthase II: fabF, H9L11_11430.
Step 18: 3-Oxododecanoyl-[acp] <=> (3R)-3-Hydroxydodecanoyl-[acyl-carrier protein]. (3R)-3-Hydroxydodecanoyl-[acyl-carrier protein] + NADP+ <=> 3-Oxododecanoyl-[acp] + NADPH + H+ (R04964, EC 1.1.1.100). Catalysed by 3-oxoacyl-[acyl-carrier protein] reductase: fabG, H9L11_20080, H9L11_22215.
Step 19: (3R)-3-Hydroxydodecanoyl-[acyl-carrier protein] <=> trans-Dodec-2-enoyl-[acp]. (3R)-3-Hydroxydodecanoyl-[acyl-carrier protein] <=> trans-Dodec-2-enoyl-[acp] + H2O (R04965, EC 4.2.1.59). Catalysed by 3-hydroxyacyl-[acyl-carrier protein] dehydratase / trans-2-decenoyl-[acyl-carrier protein] isomerase: fabA; 3-hydroxyacyl-[acyl-carrier-protein] dehydratase: fabZ.
Step 20: trans-Dodec-2-enoyl-[acp] <=> Dodecanoyl-[acyl-carrier protein]. Dodecanoyl-[acyl-carrier protein] + NAD+ <=> trans-Dodec-2-enoyl-[acp] + NADH + H+ (R04724, EC 1.3.1.9). Catalysed by enoyl-[acyl-carrier protein] reductase / trans-2-enoyl-CoA reductase (NAD+): H9L11_13010, H9L11_21180.
Step 21: Dodecanoyl-[acyl-carrier protein] + Malonyl-[acyl-carrier protein] <=> 3-Oxotetradecanoyl-[acp]. Dodecanoyl-[acyl-carrier protein] + Malonyl-[acyl-carrier protein] <=> 3-Oxotetradecanoyl-[acp] + CO2 + Acyl-carrier protein (R04726, EC 2.3.1.179, 2.3.1.41). Catalysed by 3-oxoacyl-[acyl-carrier-protein] synthase I: fabB, H9L11_11445; 3-oxoacyl-[acyl-carrier-protein] synthase II: fabF, H9L11_11430.
Step 22: 3-Oxotetradecanoyl-[acp] <=> (3R)-3-Hydroxytetradecanoyl-[acyl-carrier protein]. (3R)-3-Hydroxytetradecanoyl-[acyl-carrier protein] + NADP+ <=> 3-Oxotetradecanoyl-[acp] + NADPH + H+ (R04566, EC 1.1.1.100). Catalysed by 3-oxoacyl-[acyl-carrier protein] reductase: fabG, H9L11_20080, H9L11_22215.
Step 23: (3R)-3-Hydroxytetradecanoyl-[acyl-carrier protein] <=> trans-Tetradec-2-enoyl-[acp]. (3R)-3-Hydroxytetradecanoyl-[acyl-carrier protein] <=> trans-Tetradec-2-enoyl-[acp] + H2O (R04568, EC 4.2.1.59). Catalysed by 3-hydroxyacyl-[acyl-carrier protein] dehydratase / trans-2-decenoyl-[acyl-carrier protein] isomerase: fabA; 3-hydroxyacyl-[acyl-carrier-protein] dehydratase: fabZ.
Step 24: trans-Tetradec-2-enoyl-[acp] <=> Tetradecanoyl-[acp]. Tetradecanoyl-[acp] + NAD+ <=> trans-Tetradec-2-enoyl-[acp] + NADH + H+ (R04966, EC 1.3.1.9). Catalysed by enoyl-[acyl-carrier protein] reductase / trans-2-enoyl-CoA reductase (NAD+): H9L11_13010, H9L11_21180.
Step 25: Tetradecanoyl-[acp] + Malonyl-[acyl-carrier protein] <=> 3-Oxohexadecanoyl-[acp]. Tetradecanoyl-[acp] + Malonyl-[acyl-carrier protein] <=> 3-Oxohexadecanoyl-[acp] + CO2 + Acyl-carrier protein (R04968, EC 2.3.1.179, 2.3.1.41). Catalysed by 3-oxoacyl-[acyl-carrier-protein] synthase I: fabB, H9L11_11445; 3-oxoacyl-[acyl-carrier-protein] synthase II: fabF, H9L11_11430.
Step 26: 3-Oxohexadecanoyl-[acp] <=> (3R)-3-Hydroxypalmitoyl-[acyl-carrier protein]. (3R)-3-Hydroxypalmitoyl-[acyl-carrier protein] + NADP+ <=> 3-Oxohexadecanoyl-[acp] + NADPH + H+ (R04543, EC 1.1.1.100). Catalysed by 3-oxoacyl-[acyl-carrier protein] reductase: fabG, H9L11_20080, H9L11_22215.
Step 27: (3R)-3-Hydroxypalmitoyl-[acyl-carrier protein] <=> trans-Hexadec-2-enoyl-[acp]. (3R)-3-Hydroxypalmitoyl-[acyl-carrier protein] <=> trans-Hexadec-2-enoyl-[acp] + H2O (R04544, EC 4.2.1.59). Catalysed by 3-hydroxyacyl-[acyl-carrier protein] dehydratase / trans-2-decenoyl-[acyl-carrier protein] isomerase: fabA; 3-hydroxyacyl-[acyl-carrier-protein] dehydratase: fabZ.
Step 28: trans-Hexadec-2-enoyl-[acp] <=> Hexadecanoyl-[acp]. Hexadecanoyl-[acp] + NAD+ <=> trans-Hexadec-2-enoyl-[acp] + NADH + H+ (R04969, EC 1.3.1.9). Catalysed by enoyl-[acyl-carrier protein] reductase / trans-2-enoyl-CoA reductase (NAD+): H9L11_13010, H9L11_21180.

## beta-Oxidation (module M00087, complete in this genome)
Step 1: Palmitoyl-CoA <=> trans-Hexadec-2-enoyl-CoA. Palmitoyl-CoA + FAD <=> trans-Hexadec-2-enoyl-CoA + FADH2 (R01279, EC 1.3.99.-). Catalysed by acyl-CoA dehydrogenase: H9L11_02570, H9L11_13005.
Step 2: trans-Hexadec-2-enoyl-CoA <=> (S)-3-Hydroxyhexadecanoyl-CoA. (S)-3-Hydroxyhexadecanoyl-CoA <=> trans-Hexadec-2-enoyl-CoA + H2O (R04738, EC 4.2.1.17). Catalysed by 3-hydroxyacyl-CoA dehydrogenase / enoyl-CoA hydratase / 3-hydroxybutyryl-CoA epimerase: fadJ (H9L11_02155); 3-hydroxyacyl-CoA dehydrogenase / enoyl-CoA hydratase / 3-hydroxybutyryl-CoA epimerase / enoyl-CoA isomerase: fadB (H9L11_06975).
Step 3: (S)-3-Hydroxyhexadecanoyl-CoA <=> 3-Oxopalmitoyl-CoA. (S)-3-Hydroxyhexadecanoyl-CoA + NAD+ <=> 3-Oxopalmitoyl-CoA + NADH + H+ (R04737, EC 1.1.1.35). Catalysed by 3-hydroxyacyl-CoA dehydrogenase / enoyl-CoA hydratase / 3-hydroxybutyryl-CoA epimerase: fadJ; 3-hydroxyacyl-CoA dehydrogenase / enoyl-CoA hydratase / 3-hydroxybutyryl-CoA epimerase / enoyl-CoA isomerase: fadB.
Step 4: 3-Oxopalmitoyl-CoA <=> Tetradecanoyl-CoA + Acetyl-CoA. Tetradecanoyl-CoA + Acetyl-CoA <=> CoA + 3-Oxopalmitoyl-CoA (R03991, EC 2.3.1.16). Catalysed by acetyl-CoA acyltransferase: fadI (H9L11_02160), fadA (H9L11_06970).
Step 5: Tetradecanoyl-CoA <=> trans-Tetradec-2-enoyl-CoA. Tetradecanoyl-CoA + FAD <=> trans-Tetradec-2-enoyl-CoA + FADH2 (R03990, EC 1.3.99.-). Catalysed by acyl-CoA dehydrogenase: H9L11_02570, H9L11_13005.
Step 6: trans-Tetradec-2-enoyl-CoA <=> (S)-3-Hydroxytetradecanoyl-CoA. (S)-3-Hydroxytetradecanoyl-CoA <=> trans-Tetradec-2-enoyl-CoA + H2O (R04740, EC 4.2.1.17). Catalysed by 3-hydroxyacyl-CoA dehydrogenase / enoyl-CoA hydratase / 3-hydroxybutyryl-CoA epimerase: fadJ; 3-hydroxyacyl-CoA dehydrogenase / enoyl-CoA hydratase / 3-hydroxybutyryl-CoA epimerase / enoyl-CoA isomerase: fadB.
Step 7: (S)-3-Hydroxytetradecanoyl-CoA <=> 3-Oxotetradecanoyl-CoA. (S)-3-Hydroxytetradecanoyl-CoA + NAD+ <=> 3-Oxotetradecanoyl-CoA + NADH (R04739, EC 1.1.1.35). Catalysed by 3-hydroxyacyl-CoA dehydrogenase / enoyl-CoA hydratase / 3-hydroxybutyryl-CoA epimerase: fadJ; 3-hydroxyacyl-CoA dehydrogenase / enoyl-CoA hydratase / 3-hydroxybutyryl-CoA epimerase / enoyl-CoA isomerase: fadB.
Step 8: 3-Oxotetradecanoyl-CoA <=> Lauroyl-CoA + Acetyl-CoA. Lauroyl-CoA + Acetyl-CoA <=> CoA + 3-Oxotetradecanoyl-CoA (R03858, EC 2.3.1.16). Catalysed by acetyl-CoA acyltransferase: fadI, fadA.
Step 9: Lauroyl-CoA <=> 2-trans-Dodecenoyl-CoA. Lauroyl-CoA + FAD <=> 2-trans-Dodecenoyl-CoA + FADH2 (R03857, EC 1.3.99.-). Catalysed by acyl-CoA dehydrogenase: H9L11_02570, H9L11_13005.
Step 10: 2-trans-Dodecenoyl-CoA <=> (S)-3-Hydroxydodecanoyl-CoA. (S)-3-Hydroxydodecanoyl-CoA <=> 2-trans-Dodecenoyl-CoA + H2O (R04170, EC 4.2.1.17). Catalysed by 3-hydroxyacyl-CoA dehydrogenase / enoyl-CoA hydratase / 3-hydroxybutyryl-CoA epimerase: fadJ; 3-hydroxyacyl-CoA dehydrogenase / enoyl-CoA hydratase / 3-hydroxybutyryl-CoA epimerase / enoyl-CoA isomerase: fadB.
Step 11: (S)-3-Hydroxydodecanoyl-CoA <=> 3-Oxododecanoyl-CoA. (S)-3-Hydroxydodecanoyl-CoA + NAD+ <=> 3-Oxododecanoyl-CoA + NADH + H+ (R04741, EC 1.1.1.35). Catalysed by 3-hydroxyacyl-CoA dehydrogenase / enoyl-CoA hydratase / 3-hydroxybutyryl-CoA epimerase: fadJ; 3-hydroxyacyl-CoA dehydrogenase / enoyl-CoA hydratase / 3-hydroxybutyryl-CoA epimerase / enoyl-CoA isomerase: fadB.
Step 12: 3-Oxododecanoyl-CoA <=> Decanoyl-CoA + Acetyl-CoA. Decanoyl-CoA + Acetyl-CoA <=> CoA + 3-Oxododecanoyl-CoA (R04742, EC 2.3.1.16). Catalysed by acetyl-CoA acyltransferase: fadI, fadA.
Step 13: Decanoyl-CoA <=> trans-Dec-2-enoyl-CoA. Decanoyl-CoA + FAD <=> trans-Dec-2-enoyl-CoA + FADH2 (R04754, EC 1.3.99.-). Catalysed by acyl-CoA dehydrogenase: H9L11_02570, H9L11_13005.
Step 14: trans-Dec-2-enoyl-CoA <=> (S)-Hydroxydecanoyl-CoA. (S)-Hydroxydecanoyl-CoA <=> trans-Dec-2-enoyl-CoA + H2O (R04744, EC 4.2.1.17). Catalysed by 3-hydroxyacyl-CoA dehydrogenase / enoyl-CoA hydratase / 3-hydroxybutyryl-CoA epimerase: fadJ; 3-hydroxyacyl-CoA dehydrogenase / enoyl-CoA hydratase / 3-hydroxybutyryl-CoA epimerase / enoyl-CoA isomerase: fadB.
Step 15: (S)-Hydroxydecanoyl-CoA <=> 3-Oxodecanoyl-CoA. Reaction R04743. No gene is listed for this step.
Step 16: 3-Oxodecanoyl-CoA <=> Octanoyl-CoA + Acetyl-CoA. Octanoyl-CoA + Acetyl-CoA <=> CoA + 3-Oxodecanoyl-CoA (R03778, EC 2.3.1.16). Catalysed by acetyl-CoA acyltransferase: fadI, fadA.
Step 17: Octanoyl-CoA <=> trans-Oct-2-enoyl-CoA. Octanoyl-CoA + FAD <=> trans-Oct-2-enoyl-CoA + FADH2 (R03777, EC 1.3.99.-). Catalysed by acyl-CoA dehydrogenase: H9L11_02570, H9L11_13005.
Step 18: trans-Oct-2-enoyl-CoA <=> (S)-3-Hydroxyoctanoyl-CoA. (S)-3-Hydroxyoctanoyl-CoA <=> trans-Oct-2-enoyl-CoA + H2O (R04746, EC 4.2.1.17). Catalysed by 3-hydroxyacyl-CoA dehydrogenase / enoyl-CoA hydratase / 3-hydroxybutyryl-CoA epimerase: fadJ; 3-hydroxyacyl-CoA dehydrogenase / enoyl-CoA hydratase / 3-hydroxybutyryl-CoA epimerase / enoyl-CoA isomerase: fadB.
Step 19: (S)-3-Hydroxyoctanoyl-CoA <=> 3-Oxooctanoyl-CoA. (S)-3-Hydroxyoctanoyl-CoA + NAD+ <=> 3-Oxooctanoyl-CoA + NADH + H+ (R04745, EC 1.1.1.35). Catalysed by 3-hydroxyacyl-CoA dehydrogenase / enoyl-CoA hydratase / 3-hydroxybutyryl-CoA epimerase: fadJ; 3-hydroxyacyl-CoA dehydrogenase / enoyl-CoA hydratase / 3-hydroxybutyryl-CoA epimerase / enoyl-CoA isomerase: fadB.
Step 20: 3-Oxooctanoyl-CoA <=> Hexanoyl-CoA + Acetyl-CoA. Hexanoyl-CoA + Acetyl-CoA <=> CoA + 3-Oxooctanoyl-CoA (R04747, EC 2.3.1.16). Catalysed by acetyl-CoA acyltransferase: fadI, fadA.
Step 21: Hexanoyl-CoA <=> trans-Hex-2-enoyl-CoA. Hexanoyl-CoA + FAD <=> trans-Hex-2-enoyl-CoA + FADH2 (R04751, EC 1.3.99.-). Catalysed by acyl-CoA dehydrogenase: H9L11_02570, H9L11_13005.
Step 22: trans-Hex-2-enoyl-CoA <=> (S)-Hydroxyhexanoyl-CoA. (S)-Hydroxyhexanoyl-CoA <=> trans-Hex-2-enoyl-CoA + H2O (R04749, EC 4.2.1.17). Catalysed by 3-hydroxyacyl-CoA dehydrogenase / enoyl-CoA hydratase / 3-hydroxybutyryl-CoA epimerase: fadJ; 3-hydroxyacyl-CoA dehydrogenase / enoyl-CoA hydratase / 3-hydroxybutyryl-CoA epimerase / enoyl-CoA isomerase: fadB.
Step 23: (S)-Hydroxyhexanoyl-CoA <=> 3-Oxohexanoyl-CoA. (S)-Hydroxyhexanoyl-CoA + NAD+ <=> 3-Oxohexanoyl-CoA + NADH + H+ (R04748, EC 1.1.1.35). Catalysed by 3-hydroxyacyl-CoA dehydrogenase / enoyl-CoA hydratase / 3-hydroxybutyryl-CoA epimerase: fadJ; 3-hydroxyacyl-CoA dehydrogenase / enoyl-CoA hydratase / 3-hydroxybutyryl-CoA epimerase / enoyl-CoA isomerase: fadB.
Step 24: 3-Oxohexanoyl-CoA <=> Butanoyl-CoA + Acetyl-CoA. Acetyl-CoA + Butanoyl-CoA <=> CoA + 3-Oxohexanoyl-CoA (R01177, EC 2.3.1.16, 2.3.1.9). Catalysed by acetyl-CoA C-acetyltransferase: H9L11_20050, H9L11_22245, H9L11_22940; acetyl-CoA acyltransferase: fadI, fadA.
Step 25: Butanoyl-CoA <=> Crotonoyl-CoA. Butanoyl-CoA + FAD <=> FADH2 + Crotonoyl-CoA (R01175, EC 1.3.99.-). Catalysed by acyl-CoA dehydrogenase: H9L11_02570, H9L11_13005.
Step 26: Crotonoyl-CoA <=> (S)-3-Hydroxybutanoyl-CoA. (S)-3-Hydroxybutanoyl-CoA <=> Crotonoyl-CoA + H2O (R03026, EC 4.2.1.17). Catalysed by 3-hydroxyacyl-CoA dehydrogenase / enoyl-CoA hydratase / 3-hydroxybutyryl-CoA epimerase: fadJ; 3-hydroxyacyl-CoA dehydrogenase / enoyl-CoA hydratase / 3-hydroxybutyryl-CoA epimerase / enoyl-CoA isomerase: fadB.
Step 27: (S)-3-Hydroxybutanoyl-CoA <=> Acetoacetyl-CoA. (S)-3-Hydroxybutanoyl-CoA + NAD+ <=> Acetoacetyl-CoA + NADH + H+ (R01975, EC 1.1.1.35). Catalysed by 3-hydroxyacyl-CoA dehydrogenase / enoyl-CoA hydratase / 3-hydroxybutyryl-CoA epimerase: fadJ; 3-hydroxyacyl-CoA dehydrogenase / enoyl-CoA hydratase / 3-hydroxybutyryl-CoA epimerase / enoyl-CoA isomerase: fadB.
Step 28: Acetoacetyl-CoA <=> Acetyl-CoA. 2 Acetyl-CoA <=> CoA + Acetoacetyl-CoA (R00238, EC 2.3.1.16, 2.3.1.9). Catalysed by acetyl-CoA C-acetyltransferase: H9L11_20050, H9L11_22245, H9L11_22940; acetyl-CoA acyltransferase: fadI, fadA.

## Tetrahydrofolate biosynthesis, GTP => THF (module M00126, complete in this genome)
Step 1: GTP <=> Formamidopyrimidine nucleoside triphosphate. GTP + H2O <=> Formamidopyrimidine nucleoside triphosphate (R00428, EC 3.5.4.16). Catalysed by GTP cyclohydrolase IA: folE (H9L11_22775).
Step 2: Formamidopyrimidine nucleoside triphosphate <=> 2,5-Diaminopyrimidine nucleoside triphosphate. Formamidopyrimidine nucleoside triphosphate + H2O <=> 2,5-Diaminopyrimidine nucleoside triphosphate + Formate (R05046, EC 3.5.4.16). Catalysed by GTP cyclohydrolase IA: folE.
Step 3: 2,5-Diaminopyrimidine nucleoside triphosphate <=> 2,5-Diamino-6-(5'-triphosphoryl-3',4'-trihydroxy-2'-oxopentyl)-amino-4-oxopyrimidine (R05048, EC 3.5.4.16). Catalysed by GTP cyclohydrolase IA: folE.
Step 4: 2,5-Diamino-6-(5'-triphosphoryl-3',4'-trihydroxy-2'-oxopentyl)-amino-4-oxopyrimidine <=> 7,8-Dihydroneopterin 3'-triphosphate. 7,8-Dihydroneopterin 3'-triphosphate + H2O <=> 2,5-Diamino-6-(5'-triphosphoryl-3',4'-trihydroxy-2'-oxopentyl)-amino-4-oxopyrimidine (R04639, EC 3.5.4.16). Catalysed by GTP cyclohydrolase IA: folE.
Step 5: 7,8-Dihydroneopterin 3'-triphosphate <=> Dihydroneopterin phosphate. 7,8-Dihydroneopterin 3'-triphosphate + H2O <=> Dihydroneopterin phosphate + Diphosphate (R04638, EC 3.6.1.67). Catalysed by dihydroneopterin triphosphate diphosphatase: H9L11_21725.
Step 6: Dihydroneopterin phosphate <=> 7,8-Dihydroneopterin. Reaction R04621. No gene is listed for this step.
* Alternative to steps 5-6: 7,8-Dihydroneopterin 3'-triphosphate <=> 7,8-Dihydroneopterin. 7,8-Dihydroneopterin 3'-triphosphate + 3 H2O <=> 7,8-Dihydroneopterin + 3 Orthophosphate (R04620, EC 3.1.3.1). Catalysed by alkaline phosphatase: H9L11_01970; alkaline phosphatase D: family.
Step 7: 7,8-Dihydroneopterin <=> 6-(Hydroxymethyl)-7,8-dihydropterin. 7,8-Dihydroneopterin <=> Glycolaldehyde + 6-(Hydroxymethyl)-7,8-dihydropterin (R03504, EC 4.1.2.25). Catalysed by 7,8-dihydroneopterin aldolase/epimerase/oxygenase: folB (H9L11_08875).
Step 8: 6-(Hydroxymethyl)-7,8-dihydropterin <=> 6-Hydroxymethyl-7,8-dihydropterin diphosphate. ATP + 6-(Hydroxymethyl)-7,8-dihydropterin <=> AMP + 6-Hydroxymethyl-7,8-dihydropterin diphosphate (R03503, EC 2.7.6.3). Catalysed by 2-amino-4-hydroxy-6-hydroxymethyldihydropteridine diphosphokinase: folK (H9L11_03590), folK (H9L11_08880).
Step 9: From the product of step 7: 6-(Hydroxymethyl)-7,8-dihydropterin <=> Dihydropteroate. 6-(Hydroxymethyl)-7,8-dihydropterin + 4-Aminobenzoate <=> Dihydropteroate + H2O (R03066, EC 2.5.1.15). Catalysed by dihydropteroate synthase: folP (H9L11_03385); dihydropteroate synthase type 2: sul2 (H9L11_10070).
Step 10: From the product of step 8: 6-Hydroxymethyl-7,8-dihydropterin diphosphate <=> Dihydropteroate. 6-Hydroxymethyl-7,8-dihydropterin diphosphate + 4-Aminobenzoate <=> Diphosphate + Dihydropteroate (R03067, EC 2.5.1.15). Catalysed by dihydropteroate synthase: folP; dihydropteroate synthase type 2: sul2.
Step 11: Dihydropteroate <=> Dihydrofolate. ATP + Dihydropteroate + L-Glutamate <=> ADP + Orthophosphate + Dihydrofolate (R02237, EC 6.3.2.12, 6.3.2.17). Catalysed by dihydrofolate synthase / folylpolyglutamate synthase: folC (H9L11_02065).
Step 12: Dihydrofolate <=> Tetrahydrofolate. Tetrahydrofolate + NAD+ <=> Dihydrofolate + NADH + H+ (R00936, EC 1.5.1.3). Catalysed by dihydrofolate reductase: folA (H9L11_08630), H9L11_10025. Alternatively: Tetrahydrofolate + NADP+ <=> Dihydrofolate + NADPH + H+ (R00939, EC 1.5.1.3). Catalysed by dihydrofolate reductase: folA, H9L11_10025.

## De novo purine biosynthesis, PRPP + glutamine => IMP (module M00048, complete in this genome)
Step 1: 5-Phospho-alpha-D-ribose 1-diphosphate + L-Glutamine <=> 5-Phosphoribosylamine. 5-Phosphoribosylamine + Diphosphate + L-Glutamate <=> L-Glutamine + 5-Phospho-alpha-D-ribose 1-diphosphate + H2O (R01072, EC 2.4.2.14). Catalysed by amidophosphoribosyltransferase: purF (H9L11_02050).
Step 2: 5-Phosphoribosylamine <=> 5'-Phosphoribosylglycinamide. ATP + 5-Phosphoribosylamine + Glycine <=> ADP + Orthophosphate + 5'-Phosphoribosylglycinamide (R04144, EC 6.3.4.13). Catalysed by phosphoribosylamine---glycine ligase: purD (H9L11_05755).
Step 3: 5'-Phosphoribosylglycinamide <=> 5'-Phosphoribosyl-N-formylglycinamide. 10-Formyltetrahydrofolate + 5'-Phosphoribosylglycinamide <=> Tetrahydrofolate + 5'-Phosphoribosyl-N-formylglycinamide (R04325, EC 2.1.2.2). Catalysed by phosphoribosylglycinamide formyltransferase 1: purN (H9L11_02550). Alternatively: Formate + ATP + 5'-Phosphoribosylglycinamide <=> ADP + Orthophosphate + 5'-Phosphoribosyl-N-formylglycinamide (R06974, EC 6.3.1.21). Catalysed by phosphoribosylglycinamide formyltransferase 2: purT (H9L11_13335).
Step 4: 5'-Phosphoribosyl-N-formylglycinamide <=> 2-(Formamido)-N1-(5'-phosphoribosyl)acetamidine. ATP + 5'-Phosphoribosyl-N-formylglycinamide + L-Glutamine + H2O <=> ADP + Orthophosphate + 2-(Formamido)-N1-(5'-phosphoribosyl)acetamidine + L-Glutamate (R04463, EC 6.3.5.3). Catalysed by phosphoribosylformylglycinamidine synthase: purL (H9L11_10330).
Step 5: 2-(Formamido)-N1-(5'-phosphoribosyl)acetamidine <=> Aminoimidazole ribotide. ATP + 2-(Formamido)-N1-(5'-phosphoribosyl)acetamidine <=> ADP + Orthophosphate + Aminoimidazole ribotide (R04208, EC 6.3.3.1). Catalysed by phosphoribosylformylglycinamidine cyclo-ligase: purM (H9L11_02545).
Step 6: Aminoimidazole ribotide <=> 5-Carboxyamino-1-(5-phospho-D-ribosyl)imidazole. ATP + Aminoimidazole ribotide + HCO3- <=> ADP + Orthophosphate + 5-Carboxyamino-1-(5-phospho-D-ribosyl)imidazole (R07404, EC 6.3.4.18). Catalysed by 5-(carboxyamino)imidazole ribonucleotide synthase: H9L11_06585.
Step 7: 5-Carboxyamino-1-(5-phospho-D-ribosyl)imidazole <=> 1-(5-Phospho-D-ribosyl)-5-amino-4-imidazolecarboxylate (R07405, EC 5.4.99.18). Catalysed by 5-(carboxyamino)imidazole ribonucleotide mutase: purE (H9L11_06580).
Step 8: 1-(5-Phospho-D-ribosyl)-5-amino-4-imidazolecarboxylate <=> 1-(5'-Phosphoribosyl)-5-amino-4-(N-succinocarboxamide)-imidazole. ATP + 1-(5-Phospho-D-ribosyl)-5-amino-4-imidazolecarboxylate + L-Aspartate <=> ADP + Orthophosphate + 1-(5'-Phosphoribosyl)-5-amino-4-(N-succinocarboxamide)-imidazole (R04591, EC 6.3.2.6). Catalysed by phosphoribosylaminoimidazole-succinocarboxamide synthase: H9L11_13155.
Step 9: 1-(5'-Phosphoribosyl)-5-amino-4-(N-succinocarboxamide)-imidazole <=> 1-(5'-Phosphoribosyl)-5-amino-4-imidazolecarboxamide. 1-(5'-Phosphoribosyl)-5-amino-4-(N-succinocarboxamide)-imidazole <=> Fumarate + 1-(5'-Phosphoribosyl)-5-amino-4-imidazolecarboxamide (R04559, EC 4.3.2.2). Catalysed by adenylosuccinate lyase: purB (H9L11_12585).
Step 10: 1-(5'-Phosphoribosyl)-5-amino-4-imidazolecarboxamide <=> 1-(5'-Phosphoribosyl)-5-formamido-4-imidazolecarboxamide. 10-Formyltetrahydrofolate + 1-(5'-Phosphoribosyl)-5-amino-4-imidazolecarboxamide <=> Tetrahydrofolate + 1-(5'-Phosphoribosyl)-5-formamido-4-imidazolecarboxamide (R04560, EC 2.1.2.3). Catalysed by phosphoribosylaminoimidazolecarboxamide formyltransferase / IMP cyclohydrolase: purH (H9L11_05750).
Step 11: 1-(5'-Phosphoribosyl)-5-formamido-4-imidazolecarboxamide <=> IMP. IMP + H2O <=> 1-(5'-Phosphoribosyl)-5-formamido-4-imidazolecarboxamide (R01127, EC 3.5.4.10). Catalysed by phosphoribosylaminoimidazolecarboxamide formyltransferase / IMP cyclohydrolase: purH.

## Pentose phosphate pathway (Pentose phosphate cycle) (module M00004, complete in this genome)
Step 1: beta-D-Glucose 6-phosphate <=> D-Glucono-1,5-lactone 6-phosphate. beta-D-Glucose 6-phosphate + NADP+ <=> D-Glucono-1,5-lactone 6-phosphate + NADPH + H+ (R02736, EC 1.1.1.363, 1.1.1.49). Catalysed by glucose-6-phosphate 1-dehydrogenase: H9L11_00260. Alternatively: beta-D-Glucose 6-phosphate + NAD+ <=> D-Glucono-1,5-lactone 6-phosphate + NADH + H+ (R10907, EC 1.1.1.363). Catalysed by glucose-6-phosphate 1-dehydrogenase: H9L11_00260.
Step 2: D-Glucono-1,5-lactone 6-phosphate <=> 6-Phospho-D-gluconate. D-Glucono-1,5-lactone 6-phosphate + H2O <=> 6-Phospho-D-gluconate (R02035, EC 3.1.1.31). Catalysed by 6-phosphogluconolactonase: pgl (H9L11_00255).
Step 3: 6-Phospho-D-gluconate <=> D-Ribulose 5-phosphate. 6-Phospho-D-gluconate + NADP+ <=> D-Ribulose 5-phosphate + CO2 + NADPH + H+ (R01528, EC 1.1.1.44). Catalysed by 6-phosphogluconate dehydrogenase: gnd (H9L11_00250). Alternatively: 6-Phospho-D-gluconate + NAD+ <=> D-Ribulose 5-phosphate + CO2 + NADH + H+ (R10221, EC 1.1.1.343). Catalysed by 6-phosphogluconate dehydrogenase: gnd.
Step 4: D-Ribulose 5-phosphate <=> D-Xylulose 5-phosphate (R01529, EC 5.1.3.1). Catalysed by ribulose-phosphate 3-epimerase: H9L11_04925.
Step 5: From the product of step 3: D-Ribulose 5-phosphate <=> D-Ribose 5-phosphate. D-Ribose 5-phosphate <=> D-Ribulose 5-phosphate (R01056, EC 5.3.1.6). Catalysed by ribose 5-phosphate isomerase A: rpiA (H9L11_04100).
Step 6: D-Ribose 5-phosphate + D-Xylulose 5-phosphate <=> Sedoheptulose 7-phosphate + D-Glyceraldehyde 3-phosphate. Sedoheptulose 7-phosphate + D-Glyceraldehyde 3-phosphate <=> D-Ribose 5-phosphate + D-Xylulose 5-phosphate (R01641, EC 2.2.1.1). Catalysed by transketolase: tkt (H9L11_04160), tkt (H9L11_22815).
Step 7: Sedoheptulose 7-phosphate + D-Glyceraldehyde 3-phosphate <=> D-Erythrose 4-phosphate + D-Fructose 6-phosphate (R08575, EC 2.2.1.2). Catalysed by transaldolase: tal (H9L11_22810).
Step 8: D-Erythrose 4-phosphate + D-Xylulose 5-phosphate <=> D-Fructose 6-phosphate + D-Glyceraldehyde 3-phosphate. D-Fructose 6-phosphate + D-Glyceraldehyde 3-phosphate <=> D-Erythrose 4-phosphate + D-Xylulose 5-phosphate (R01067, EC 2.2.1.1). Catalysed by transketolase: tkt.
Step 9: D-Fructose 6-phosphate <=> alpha-D-Glucose 6-phosphate. alpha-D-Glucose 6-phosphate <=> D-Fructose 6-phosphate (R13199, EC 5.3.1.9). Catalysed by glucose-6-phosphate isomerase: pgi (H9L11_04880).
Step 10: alpha-D-Glucose 6-phosphate <=> beta-D-Glucose 6-phosphate (R02739, EC 5.1.3.15, 5.3.1.9). Catalysed by glucose-6-phosphate 1-epimerase: H9L11_01945; glucose-6-phosphate isomerase: pgi.

## Citrate cycle (TCA cycle, Krebs cycle) (module M00009, complete in this genome)
Step 1: Acetyl-CoA + Oxaloacetate <=> Citrate. Citrate + CoA <=> Acetyl-CoA + H2O + Oxaloacetate (R00351, EC 2.3.3.1, 2.3.3.5). Catalysed by citrate synthase: H9L11_11240; 2-methylcitrate synthase: prpC (H9L11_15420).
Step 2: Citrate <=> Isocitrate. Citrate <=> cis-Aconitate + H2O (R01325, EC 4.2.1.3). Catalysed by aconitate hydratase 2 / 2-methylisocitrate dehydratase: acnB (H9L11_03550). Then: Isocitrate <=> cis-Aconitate + H2O (R01900, EC 4.2.1.3). Catalysed by aconitate hydratase 2 / 2-methylisocitrate dehydratase: acnB. Alternatively: Citrate <=> Isocitrate (R01324, EC 4.2.1.3). Catalysed by aconitate hydratase 2 / 2-methylisocitrate dehydratase: acnB.
Step 3: Isocitrate <=> 2-Oxoglutarate. Isocitrate + NADP+ <=> Oxalosuccinate + NADPH + H+ (R01899, EC 1.1.1.42). Catalysed by isocitrate dehydrogenase: H9L11_12055. Then: Oxalosuccinate <=> 2-Oxoglutarate + CO2 (R00268, EC 1.1.1.42). Catalysed by isocitrate dehydrogenase: H9L11_12055. Alternatively: Isocitrate + NADP+ <=> 2-Oxoglutarate + CO2 + NADPH + H+ (R00267, EC 1.1.1.42). Catalysed by isocitrate dehydrogenase: H9L11_12055.
Step 4: 2-Oxoglutarate + Enzyme N6-(lipoyl)lysine => [Dihydrolipoyllysine-residue succinyltransferase] S-succinyldihydrolipoyllysine. 2-Oxoglutarate + Thiamin diphosphate <=> 3-Carboxy-1-hydroxypropyl-ThPP + CO2 (R00621, EC 1.2.4.2). Catalysed by 2-oxoglutarate dehydrogenase E1 component: sucA (H9L11_11265). Then: 3-Carboxy-1-hydroxypropyl-ThPP + Enzyme N6-(lipoyl)lysine <=> [Dihydrolipoyllysine-residue succinyltransferase] S-succinyldihydrolipoyllysine + Thiamin diphosphate (R03316, EC 1.2.4.2). Catalysed by 2-oxoglutarate dehydrogenase E1 component: sucA. Alternatively: 2-Oxoglutarate + Enzyme N6-(lipoyl)lysine <=> [Dihydrolipoyllysine-residue succinyltransferase] S-succinyldihydrolipoyllysine + CO2 (R01700, EC 1.2.4.2). Catalysed by 2-oxoglutarate dehydrogenase E1 component: sucA.
Step 5: [Dihydrolipoyllysine-residue succinyltransferase] S-succinyldihydrolipoyllysine => Succinyl-CoA + Enzyme N6-(dihydrolipoyl)lysine. Succinyl-CoA + Enzyme N6-(dihydrolipoyl)lysine <=> CoA + [Dihydrolipoyllysine-residue succinyltransferase] S-succinyldihydrolipoyllysine (R02570, EC 2.3.1.61). Catalysed by 2-oxoglutarate dehydrogenase E2 component (dihydrolipoamide succinyltransferase): odhB (H9L11_11270).
Step 6: Enzyme N6-(dihydrolipoyl)lysine <=> Enzyme N6-(lipoyl)lysine. Enzyme N6-(dihydrolipoyl)lysine + NAD+ <=> Enzyme N6-(lipoyl)lysine + NADH + H+ (R07618, EC 1.8.1.4). Catalysed by dihydrolipoyl dehydrogenase: lpdA (H9L11_03640), H9L11_04990.
Step 7: Succinyl-CoA <=> Succinate. ATP + Succinate + CoA <=> ADP + Orthophosphate + Succinyl-CoA (R00405, EC 6.2.1.5). Catalysed by succinyl-CoA synthetase alpha subunit: sucD (H9L11_11280); succinyl-CoA synthetase beta subunit: sucC (H9L11_11275).
Step 8: Succinate <=> Fumarate. Quinone + Succinate <=> Hydroquinone + Fumarate (R02164, EC 1.3.5.1). Catalysed by succinate dehydrogenase flavoprotein subunit: sdhA (H9L11_11255); succinate dehydrogenase iron-sulfur subunit: H9L11_11260; succinate dehydrogenase cytochrome b subunit: sdhC (H9L11_11245); succinate dehydrogenase membrane anchor subunit: sdhD (H9L11_11250); succinate dehydrogenase flavoprotein subunit: frdA (H9L11_05470); succinate dehydrogenase iron-sulfur subunit: H9L11_05475; succinate dehydrogenase subunit C: frdC (H9L11_05480); succinate dehydrogenase subunit D: frdD (H9L11_05485).
Step 9: Fumarate <=> (S)-Malate. (S)-Malate <=> Fumarate + H2O (R01082, EC 4.2.1.2). Catalysed by fumarate hydratase, class I: H9L11_00630; fumarate hydratase, class II: H9L11_05615.
Step 10: (S)-Malate <=> Oxaloacetate. (S)-Malate + NAD+ <=> Oxaloacetate + NADH + H+ (R00342, EC 1.1.1.37). Catalysed by malate dehydrogenase: mdh (H9L11_08590).

## Valine/isoleucine biosynthesis, pyruvate => valine / 2-oxobutanoate => isoleucine (module M00019, complete in this genome)
Step 1: Pyruvate <=> (S)-2-Acetolactate. (S)-2-Acetolactate + CO2 <=> 2 Pyruvate (R00226, EC 2.2.1.6). Catalysed by acetolactate synthase I/II/III large subunit: H9L11_06730, H9L11_08720, alsS (H9L11_22335); acetolactate synthase I/III small subunit: ilvN (H9L11_08725); acetolactate synthase II small subunit: ilvM (H9L11_06735).
Step 2: (S)-2-Acetolactate <=> 3-Hydroxy-3-methyl-2-oxobutanoic acid (R05071, EC 1.1.1.86). Catalysed by ketol-acid reductoisomerase: ilvC (H9L11_07030).
